KBase model GCF_001955715.1: Purine metabolism
Organism: Rhodoferax saidenbachensis
55 reactions and 53 genes.
The model file names no subsystems; reactions are grouped by the subsystem or pathway that their identifiers have in BiGG, VMH, KEGG or MetaCyc, so a group may be only a fragment of its pathway.

reaction | equation | compartment | EC | gene rule | PMID
rxn00242_c0: guanosine-3',5'-bis(diphosphate) 3'-diphosphohydrolase | H2O + Guanosine 3',5'-bis(diphosphate) => PPi + GDP | cytosol | 3.1.7.2 | RS694_RS04435 | -
rxn00327_c0: (S)-ureidoglycolate amidohydrolase (decarboxylating) | H2O + 2 H+ + Ureidoglycolate => CO2 + 2 NH3 + Glyoxalate | cytosol | 3.5.1.116, 3.5.3.19 | RS694_RS10945 | -
rxn00097_c0: ATP:AMP phosphotransferase | ATP + AMP + H+ <=> 2 ADP | cytosol | 2.7.4.3 | RS694_RS08215 | -
rxn00131_c0: AMP phosphoribohydrolase | H2O + AMP <=> ribose-5-phosphate + Adenine | cytosol | 3.2.2.4 | RS694_RS18650 | -
rxn00927_c0: Adenosine ribohydrolase | H2O + Adenosine <=> D-Ribose + Adenine | cytosol | 3.2.2.1, 3.2.2.7, 3.2.2.8 | RS694_RS09950 | -
rxn01545_c0: Xanthosine ribohydrolase | H2O + Xanthosine <=> D-Ribose + XAN | cytosol | 3.2.2.1, 3.2.2.8 | RS694_RS09950 | -
rxn01299_c0: Inosine ribohydrolase | H2O + Inosine <=> D-Ribose + HYXN | cytosol | 3.2.2.1, 3.2.2.2, 3.2.2.8 | RS694_RS09950 | -
rxn01226_c0: Guanosine ribohydrolase | H2O + Guanosine <=> D-Ribose + Guanine | cytosol | 3.2.2.1, 3.2.2.8 | RS694_RS09950 | -
rxn00915_c0: GMP:diphosphate 5-phospho-alpha-D-ribosyltransferase | PRPP + Guanine => PPi + H+ + GMP | cytosol | 2.4.2.22, 2.4.2.7, 2.4.2.8 | RS694_RS11290 | -
rxn00837_c0: inosine-5'-phosphate:NADP+ oxidoreductase (aminating) | NADPH + 2 H+ + GMP => NADP + NH3 + IMP | cytosol | 1.6.6.8, 1.7.1.7 | RS694_RS06495 | -
rxn00838_c0: IMP:L-aspartate ligase (GDP-forming) | GTP + L-Aspartate + IMP => Phosphate + GDP + 2 H+ + Adenylosuccinate | cytosol | 6.3.4.4 | RS694_RS11295 | -
rxn00800_c0: N6-(1,2-dicarboxyethyl)AMP AMP-lyase (fumarate-forming) | Adenylosuccinate <=> AMP + Fumarate | cytosol | 4.3.2.2 | RS694_RS19395 | -
rxn03136_c0: 1-(5'-Phosphoribosyl)-5-amino-4-(N-succinocarboxamide)-imidazole AMP-lyase | SAICAR <=> H+ + Fumarate + AICAR | cytosol | 4.3.2.2 | RS694_RS19395 | -
rxn03137_c0: 10-Formyltetrahydrofolate:5'-phosphoribosyl-5-amino-4-imidazolecarboxamide formyltransferase | 10-Formyltetrahydrofolate + AICAR <=> Tetrahydrofolate + FAICAR | cytosol | 2.1.2.3 | RS694_RS16900 | -
rxn03004_c0: 10-Formyltetrahydrofolate:5'-phosphoribosylglycinamide formyltransferase | 10-Formyltetrahydrofolate + GAR <=> H+ + Tetrahydrofolate + N-Formyl-GAR | cytosol | 2.1.2.2 | RS694_RS15205 | -
rxn03084_c0: 5'-Phosphoribosylformylglycinamide:L-glutamine amido-ligase (ADP-forming) | H2O + ATP + L-Glutamine + N-Formyl-GAR => ADP + Phosphate + L-Glutamate + H+ + 5'-Phosphoribosylformylglycinamidine | cytosol | 6.3.5.3 | RS694_RS09755 | -
rxn02937_c0: 2-(Formamido)-N1-(5-phosphoribosyl)acetamidine cyclo-ligase (ADP-forming) | ATP + 5'-Phosphoribosylformylglycinamidine <=> ADP + Phosphate + H+ + AIR | cytosol | 6.3.3.1 | RS694_RS13115 | -
rxn00832_c0: IMP 1,2-hydrolase (decyclizing) | H2O + IMP <=> FAICAR | cytosol | 2.1.2.3, 3.5.4.10 | RS694_RS16900 | -
rxn00831_c0: Inosine 5'-monophosphate phosphohydrolase | H2O + IMP => Phosphate + Inosine | cytosol | 3.1.3.5, 3.1.3.99 | RS694_RS04030 and RS694_RS15450 | -
rxn00834_c0: IMP:NAD+ oxidoreductase | H2O + NAD + IMP <=> NADH + H+ + XMP | cytosol | 1.1.1.205 | RS694_RS10215 | -
rxn01961_c0: Xanthosine 5'-phosphate phosphohydrolase | H2O + XMP => Phosphate + Xanthosine | cytosol | 3.1.3.5 | RS694_RS04030 and RS694_RS15450 | -
rxn00917_c0: Xanthosine-5'-phosphate:L-glutamine amido-ligase (AMP-forming) | H2O + ATP + L-Glutamine + XMP => PPi + AMP + L-Glutamate + 3 H+ + GMP | cytosol | 6.3.5.2 | - | -
rxn00913_c0: Guanosine 5'-monophosphate phosphohydrolase | H2O + GMP => Phosphate + Guanosine | cytosol | 3.1.3.5 | RS694_RS04030 and RS694_RS15450 | -
rxn00239_c0: ATP:GMP phosphotransferase | ATP + H+ + GMP <=> ADP + GDP | cytosol | 2.7.4.8 | RS694_RS04445 | -
rxn01225_c0: Guanine aminohydrolase | H2O + H+ + Guanine => NH3 + XAN | cytosol | 3.5.4.3 | RS694_RS05025 and RS694_RS04815 | -
rxn01297_c0: hypoxanthine:NAD+ oxidoreductase | H2O + NAD + HYXN <=> NADH + H+ + XAN | cytosol | 1.17.1.4 | RS694_RS04875 or RS694_RS04880 or RS694_RS04880 | -
rxn01522_c0: xanthine:NAD+ oxidoreductase | H2O + NAD + XAN => NADH + H+ + Urate | cytosol | 1.1.1.204, 1.17.1.4 | RS694_RS04880 and RS694_RS04875 | -
rxn01544_c0: XMP:pyrophosphate phosphoribosyltransferase | PRPP + XAN => PPi + H+ + XMP | cytosol | 2.4.2.22, 2.4.2.8 | RS694_RS11290 | -
rxn00139_c0: AMP:diphosphate phospho-D-ribosyltransferase | PRPP + Adenine => PPi + AMP + H+ | cytosol | 2.4.2.7, 2.4.2.8 | RS694_RS20160 | -
rxn02938_c0: 1-(5-Phospho-D-ribosyl)-5-amino-4-imidazolecarboxylate carboxy-lyase | H+ + 5'-Phosphoribosyl-4-carboxy-5-aminoimidazole => CO2 + AIR | cytosol | 4.1.1.21 | (RS694_RS19160 and RS694_RS19165) or RS694_RS19160 or RS694_RS19165 | -
rxn01445_c0: 2'-Deoxyguanosine 5'-monophosphate phosphohydrolase | H2O + dGMP => Phosphate + Deoxyguanosine | cytosol | 3.1.3.5 | RS694_RS04030 and RS694_RS15450 | -
rxn04457_c0: rxn04457 | 5-Hydroxy-2-oxo-4-ureido-2,5-dihydro-1H-imidazole-5-carboxylate => CO2 + (R)-Allantoin | cytosol | - | - | -
rxn00790_c0: 5-phosphoribosylamine:diphosphate phospho-alpha-D-ribosyltransferase (glutamate-amidating) | H2O + L-Glutamine + PRPP => PPi + L-Glutamate + H+ + 5-Phosphoribosylamine | cytosol | 2.4.2.14 | RS694_RS05260 | -
rxn02895_c0: 5-Phospho-D-ribosylamine:glycine ligase (ADP-forming) | ATP + Glycine + 5-Phosphoribosylamine => ADP + Phosphate + H+ + GAR | cytosol | 6.3.4.13 | RS694_RS09570 | -
rxn00237_c0: ATP:GDP phosphotransferase | ATP + GDP <=> ADP + GTP | cytosol | 2.7.4.6 | RS694_RS11370 | -
rxn00132_c0: Adenosine 5'-monophosphate phosphohydrolase | H2O + AMP => Phosphate + Adenosine | cytosol | 3.1.3.5 | RS694_RS04030 and RS694_RS15450 | -
rxn01137_c0: Adenosine aminohydrolase | H2O + H+ + Adenosine => NH3 + Inosine | cytosol | 3.5.4.4 | RS694_RS04915 | -
rxn00095_c0: P1,P4-bis(5'-adenosyl)-tetraphosphate nucleotidebisphosphohydrolase | H2O + AppppA => 2 ADP | cytosol | 3.6.1.41 | RS694_RS05055 | -
rxn01509_c0: ATP:(d)GMP phosphotransferase | ATP + H+ + dGMP <=> ADP + dGDP | cytosol | 2.7.4.12, 2.7.4.8 | RS694_RS04445 | -
rxn01353_c0: ATP:dGDP phosphotransferase | ATP + dGDP <=> ADP + dGTP | cytosol | 2.7.4.6 | RS694_RS11370 | -
rxn03147_c0: 1-(5-Phosphoribosyl)-5-amino-4-carboxyimidazole:L-aspartate ligase (ADP-forming) | ATP + L-Aspartate + 5'-Phosphoribosyl-4-carboxy-5-aminoimidazole => ADP + Phosphate + H+ + SAICAR | cytosol | 6.3.2.6 | RS694_RS19190 | -
rxn00515_c0: ATP:IDP phosphotransferase | ATP + IDP <=> ADP + ITP | cytosol | 2.7.4.6 | RS694_RS11370 | -
rxn00775_c0: ADPribose ribophosphohydrolase | H2O + ADPribose => AMP + 2 H+ + ribose-5-phosphate | cytosol | 3.6.1.-, 3.6.1.13, 3.6.1.21 | RS694_RS13875 | -
rxn05231_c0: 2'-Deoxyadenosine 5'-diphosphate:oxidized-thioredoxin 2'-oxidoreductase | ADP + trdrd => H2O + dADP + trdox | cytosol | 1.17.4.1 | RS694_RS17045 or RS694_RS17040 | -
rxn01127_c0: ATP:dAMP phosphotransferase | ATP + H+ + dAMP <=> ADP + dADP | cytosol | 2.7.4.11, 2.7.4.3 | RS694_RS08215 | -
rxn00839_c0: ATP:dADP phosphotransferase | ATP + dADP <=> ADP + dATP | cytosol | 2.7.4.6 | RS694_RS11370 | -
rxn00379_c0: ATP:sulfate adenylyltransferase | ATP + Sulfate <=> PPi + APS | cytosol | 2.7.7.4 | RS694_RS10645 or RS694_RS10650 | -
rxn00361_c0: ATP:adenylylsulfate 3'-phosphotransferase | ATP + APS <=> ADP + 3-phosphoadenylylsulfate + H+ | cytosol | 2.7.1.25 | RS694_RS17675 and RS694_RS17670 | -
rxn00303_c0: ATP:GTP 3'-diphosphotransferase | ATP + GTP <=> AMP + 2 H+ + Guanosine 5'-triphosphate,3'-diphosphate | cytosol | 2.7.6.5 | RS694_RS09475 or RS694_RS04435 | -
rxn00065_c0: ATP diphosphate-lyase (cyclizing; 3',5'-cyclic-AMP-forming) | ATP => PPi + H+ + cAMP | cytosol | 4.6.1.1 | (RS694_RS19480 and RS694_RS19150 and RS694_RS03990 and RS694_RS10245 and RS694_RS18680 and RS694_RS02305 and RS694_RS03395) or (RS694_RS19150 and RS694_RS19480 and RS694_RS10245 and RS694_RS03990 and RS694_RS02305 and RS694_RS18680 and RS694_RS03395) | -
rxn00101_c0: Urea amidohydrolase | H2O + 2 H+ + Urea => CO2 + 2 NH3 | cytosol | 3.5.1.5 | (RS694_RS04555 and RS694_RS04545 and RS694_RS04540) or (RS694_RS04680 and RS694_RS04520 and RS694_RS04525 and RS694_RS04530) | -
rxn01507_c0: 2'-Deoxyadenosine 5'-monophosphate phosphohydrolase | H2O + dAMP => Phosphate + Deoxyadenosine | cytosol | 3.1.3.5 | RS694_RS04030 and RS694_RS15450 | -
rxn01858_c0: Deoxyadenosine aminohydrolase | H2O + H+ + Deoxyadenosine => NH3 + Deoxyinosine | cytosol | 3.5.4.4 | RS694_RS04915 | -
rxn05233_c0: 2'-Deoxyguanosine 5'-diphosphate:oxidized-thioredoxin 2'-oxidoreductase | GDP + trdrd => H2O + dGDP + trdox | cytosol | 1.17.4.1 | RS694_RS17045 or RS694_RS17040 | -
rxn00114_c0: ATP:carbamate phosphotransferase | ATP + CO2 + NH3 <=> ADP + 2 H+ + Carbamoylphosphate | cytosol | 2.7.2.2 | RS694_RS13720 | -